cholesterol degradation to androstenedione I (cholesterol oxidase) in Lachnobacterium bovis NK4B19
Subsystem of Lachnobacterium_bovis_NK4B19_[LacbovNK4B19_FD]-draft (thh32/MiMiC2), a genome-scale metabolic model of Lachnobacterium bovis NK4B19. It holds 37 reactions and 2 genes.

reaction | equation | compartment | EC | gene rule | PMID
rxn01451_c0: (S)-3-Hydroxybutanoyl-CoA:NAD+ oxidoreductase | NAD + (S)-3-Hydroxybutyryl-CoA <-> H+ + NADH + Acetoacetyl-CoA | cytosol | 1.1.1.35 | scaffold00006_20334_19495 | -
rxn03239_c0: (S)-3-Hydroxyhexadecanoyl-CoA:NAD+ oxidoreductase | NAD + (S)-3-Hydroxyhexadecanoyl-CoA <-> H+ + NADH + 3-Oxopalmitoyl-CoA | cytosol | 1.1.1.35 | scaffold00006_20334_19495 | -
rxn02804_c0: myristoyl-CoA:acetylCoA C-myristoyltransferase | Acetyl-CoA + Myristoyl-CoA <-> CoA + 3-Oxopalmitoyl-CoA | cytosol | 2.3.1.16 | scaffold00006_21647_20463 | -
rxn03242_c0: (S)-3-Hydroxydodecanoyl-CoA:NAD+ oxidoreductase | NAD + (S)-3-Hydroxydodecanoyl-CoA <-> H+ + NADH + 3-Oxododecanoyl-CoA | cytosol | 1.1.1.35 | scaffold00006_20334_19495 | -
rxn03243_c0: Decanoyl-CoA:acetyl-CoA C-acyltransferase | Acetyl-CoA + Decanoyl-CoA <-> CoA + 3-Oxododecanoyl-CoA | cytosol | 2.3.1.16 | scaffold00006_21647_20463 | -
rxn03244_c0: (S)-Hydroxydecanoyl-CoA:NAD+ oxidoreductase | NAD + (S)-Hydroxydecanoyl-CoA <-> H+ + NADH + 3-Oxodecanoyl-CoA | cytosol | 1.1.1.35 | scaffold00006_20334_19495 | -
rxn02680_c0: Octanoyl-CoA:acetyl-CoA C-acyltransferase | Acetyl-CoA + Octanoyl-CoA <-> CoA + 3-Oxodecanoyl-CoA | cytosol | 2.3.1.16 | scaffold00006_21647_20463 | -
rxn03246_c0: (S)-Hydroxyoctanoyl-CoA:NAD+ oxidoreductase | NAD + (S)-Hydroxyoctanoyl-CoA <-> H+ + NADH + 3-Oxooctanoyl-CoA | cytosol | 1.1.1.35 | scaffold00006_20334_19495 | -
rxn03248_c0: Hexanoyl-CoA:acetyl-CoA C-acyltransferase | Acetyl-CoA + Hexanoyl-CoA <-> CoA + 3-Oxooctanoyl-CoA | cytosol | 2.3.1.16 | scaffold00006_21647_20463 | -
rxn03249_c0: (S)-Hydroxyhexanoyl-CoA:NAD+ oxidoreductase | NAD + (S)-Hydroxyhexanoyl-CoA <-> H+ + NADH + 3-Oxohexanoyl-CoA | cytosol | 1.1.1.35 | scaffold00006_20334_19495 | -
rxn00874_c0: butanoyl-CoA:acetyl-CoA C-butanoyltransferase | Acetyl-CoA + Butyryl-CoA <-> CoA + 3-Oxohexanoyl-CoA | cytosol | 2.3.1.16 | scaffold00006_21647_20463 | -
rxn03287_c0: 3alpha,7alpha,24-trihydroxy-5beta-cholestanoyl-CoA:NAD+ oxidoreductase | NAD + 3alpha,7alpha,24-Trihydroxy-5beta-cholestanoyl-CoA <-> H+ + NADH + 3alpha,7alpha-Dihydroxy-5beta-24-oxocholestanoyl-CoA | cytosol | 1.1.1.35 | scaffold00006_20334_19495 | -
rxn03288_c0: acetyl-CoA C-acyltransferase, putative / 3-ketoacyl-CoA thiolase, putative | CoA + 3alpha,7alpha-Dihydroxy-5beta-24-oxocholestanoyl-CoA -> Propionyl-CoA + Chenodeoxyglycocholoyl-CoA | cytosol | 2.3.1.16 | scaffold00006_21647_20463 | -
rxn00676_c0: acetyl-CoA:propanoyl-CoA 2-C-acetyltransferase | Acetyl-CoA + Propionyl-CoA <-> CoA + 2-Methylacetoacetyl-CoA | cytosol | 2.3.1.16 | scaffold00006_21647_20463 | -
rxn03289_c0: 3alpha,7alpha,12alpha,24-tetrahydroxy-5beta-cholestanoyl-CoA:NAD+ oxidoreductase | NAD + 3alpha,7alpha,12alpha,24-Tetrahydroxy-5beta-cholestanoyl-CoA <-> H+ + NADH + 3alpha,7alpha,12alpha-Trihydroxy-5beta-24-oxocholestanoyl-CoA | cytosol | 1.1.1.35 | scaffold00006_20334_19495 | -
rxn15495_c0: 3alpha,7alpha,12alpha,24-tetrahydroxy-5beta-cholestanoyl-CoA:NAD+ oxidoreductase | NAD + (24R,25R)-3alpha,7alpha,12alpha,24-Tetrahydroxy-5beta-cholestan-26- oyl-CoA <-> H+ + NADH + 3alpha,7alpha,12alpha-Trihydroxy-5beta-24-oxocholestanoyl-CoA | cytosol | 1.1.1.35 | scaffold00006_20334_19495 | -
rxn03796_c0: rxn03796 | CoA + Benzoyl acetyl-CoA <-> H+ + Acetyl-CoA + Benzoyl-CoA | cytosol | 2.3.1.16 | scaffold00006_21647_20463 | -
rxn05831_c0: Acyl-CoA:acetyl-CoA C-acyltransferase | Acetyl-CoA + Acyl-CoA <-> CoA + 3-Oxoacyl-CoA | cytosol | 2.3.1.16 | scaffold00006_21647_20463 | -
rxn06037_c0: (3S)-3-Hydroxyacyl-CoA:NAD+ oxidoreductase | NAD + (S)-3-Hydroxyacyl-CoA <-> H+ + NADH + 3-Oxoacyl-CoA | cytosol | 1.1.1.35 | scaffold00006_20334_19495 | -
rxn06510_c0: Lauroyl-CoA:acetyl-CoA C-acyltransferase | Acetyl-CoA + Lauroyl-CoA <-> CoA + 3-Oxotetradecanoyl-CoA | cytosol | 2.3.1.16 | scaffold00006_21647_20463 | -
rxn06777_c0: (S)-3-Hydroxytetradecanoyl-CoA:NAD+ oxidoreductase | H+ + NADH + 3-Oxotetradecanoyl-CoA -> NAD + (S)-3-Hydroxytetradecanoyl-CoA | cytosol | 1.1.1.35 | scaffold00006_20334_19495 | -
rxn07681_c0: rxn07681 | Acetyl-CoA + OPC6-CoA <-> CoA + 3-Oxo-OPC8-CoA | cytosol | 2.3.1.16 | scaffold00006_21647_20463 | -
rxn07680_c0: rxn07680 | NAD + 3-Hydroxy-OPC8-CoA <-> H+ + NADH + 3-Oxo-OPC8-CoA | cytosol | 1.1.1.35 | scaffold00006_20334_19495 | -
rxn07685_c0: rxn07685 | Acetyl-CoA + OPC4-CoA <-> CoA + 3-Oxo-OPC6-CoA | cytosol | 2.3.1.16 | scaffold00006_21647_20463 | -
rxn07684_c0: rxn07684 | NAD + 3-Hydroxy-OPC6-CoA <-> H+ + NADH + 3-Oxo-OPC6-CoA | cytosol | 1.1.1.35 | scaffold00006_20334_19495 | -
rxn07689_c0: rxn07689 | Acetyl-CoA + (+)-7-Isojasmonic acid CoA <-> CoA + 3-Oxo-OPC4-CoA | cytosol | 2.3.1.16 | scaffold00006_21647_20463 | -
rxn07688_c0: rxn07688 | NAD + 3-Hydroxy-OPC4-CoA <-> H+ + NADH + 3-Oxo-OPC4-CoA | cytosol | 1.1.1.35 | scaffold00006_20334_19495 | -
rxn07727_c0: rxn07727 | Acetyl-CoA + (4Z,7Z,10Z,13Z,16Z,19Z)-Docosahexaenoyl-CoA <-> CoA + (6Z,9Z,12Z,15Z,18Z,21Z)-3-Oxotetracosahexa-6,9,12,15,18,21-enoyl-CoA | cytosol | 2.3.1.16 | scaffold00006_21647_20463 | -
rxn07743_c0: rxn07743 | Acetyl-CoA + (4Z,7Z,10Z,13Z,16Z)-Docosapentaenoyl-CoA <-> CoA + (6Z,9Z,12Z,15Z,18Z)-3-Oxotetracosapenta-6,9,12,15,18-enoyl-CoA | cytosol | 2.3.1.16 | scaffold00006_21647_20463 | -
rxn07880_c0: 7-methyl-3-oxo-6-octenoyl-CoA:acetyl-CoA C-acyltransferase | CoA + 7-Methyl-3-oxo-6-octenoyl-CoA <-> Acetyl-CoA + 5-Methylhex-4-enoyl-CoA | cytosol | 2.3.1.16 | scaffold00006_21647_20463 | -
rxn07884_c0: 3-methylcrotonyl-CoA:acetyl-CoA C-acyltransferase | CoA + 5-Methyl-3-oxo-4-hexenoyl-CoA <-> H+ + Acetyl-CoA + Dimethylacryloyl-CoA | cytosol | 2.3.1.16 | scaffold00006_21647_20463 | -
rxn03860_c0: (3S)-3-Hydroxyacyl-CoA:NAD+ oxidoreductase | NAD + (Hydroxymethylphenyl)succinyl-CoA <-> H+ + NADH + Benzoylsuccinyl-CoA | cytosol | 1.1.1.35 | scaffold00006_20334_19495 | -
rxn04750_c0: (S)-3-hydroxyacyl-CoA:NAD+ oxidoreductase | H+ + NADH + 3-Oxoadipyl-CoA -> NAD + (3S)-3-Hydroxyadipyl-CoA | cytosol | 1.1.1.157 | scaffold00006_20334_19495 | -
rxn07883_c0: 3-hydroxy-5-methylhex-4-enoyl-CoA:NAD+ oxidoreductase | NAD + 3-Hydroxy-5-methylhex-4-enoyl-CoA <-> H+ + NADH + 5-Methyl-3-oxo-4-hexenoyl-CoA | cytosol | 1.1.1.35 | scaffold00006_20334_19495 | -
rxn08700_c0: 3-hydroxyacyl-CoA dehydrogenase (3-oxooctadecanoyl-CoA) | NAD + (S)-3-Hydroxyoctadecanoyl-CoA -> H+ + NADH + 3-Oxostearoyl-CoA | cytosol | 1.1.1.35 | scaffold00006_20334_19495 | -
rxn08767_c0: 3-ketoacyl-CoA thiolase | CoA + 3-Oxostearoyl-CoA -> H+ + Acetyl-CoA + Palmitoyl-CoA | cytosol | 2.3.1.16 | scaffold00006_21647_20463 | -
rxn15510_c0: 3-Hydroxy-2-methylpropanoate:NAD+ oxidoreductase | NAD + (2R)-3-hydroxy-2-methylpropanoate <-> H+ + NADH + (2S)-2-methyl-3-oxopropanoate | cytosol | 1.1.1.35 | scaffold00006_20334_19495 | -